AGORA2 Eubacterium ramulus ATCC 29099: genome-scale metabolic model of Eubacterium ramulus ATCC 29099 (version 2.01)
AGORA2 reconstructs the metabolism of human-associated microbes: drafts from KBase/ModelSEED refined with the DEMETER pipeline (Heinken et al. 2023, PMID 36658342).

The model has 1093 reactions, 1019 metabolites and 677 genes. Metabolites by compartment: cytosol 902, extracellular space 117.

Subsystems (reactions, genes):
- Glycerophospholipid metabolism: 149, 15
- Exchange/demand reaction: 133, 119
- Transport, extracellular: 123, 82
- Fatty acid synthesis: 112, 12
- Cell wall biosynthesis: 44, 18
- Nucleotide interconversion: 36, 24
- Vitamin B12 metabolism: 30, 22
- Valine, leucine, and isoleucine metabolism: 24, 17
- Glycolysis/gluconeogenesis: 21, 22
- Folate metabolism: 19, 13
- Arginine and proline metabolism: 18, 21
- Peptide metabolism: 18, 3
- Starch and sucrose metabolism: 18, 11
- Terpenoid backbone biosynthesis: 14, 9
- Pentose phosphate pathway: 14, 13
- Ubiquinone and other terpenoid-quinone biosynthesis: 13, 1
- Pyrimidine synthesis: 13, 18
- NAD metabolism: 13, 10
- Citric acid cycle: 13, 18
- Methionine and cysteine metabolism: 12, 14
- Glycine, serine, alanine, and threonine metabolism: 12, 13
- Pyruvate metabolism: 11, 16
- Purine synthesis: 11, 9
- Histidine metabolism: 11, 12
- Reactions with no subsystem: 11, 11
- Phenylalanine metabolism: 11, 14
- CoA synthesis: 10, 7
- Aminosugar metabolism: 10, 11
- Vitamin B2 metabolism: 10, 11
- Lysine metabolism: 9, 10
- Butanoate metabolism: 9, 9
- Tryptophan metabolism: 9, 8
- Purine catabolism: 8, 7
- Fatty acid oxidation: 8, 4
- Thiamine metabolism: 8, 15
- Pyrimidine catabolism: 8, 7
- Glyoxylate and dicarboxylate metabolism: 8, 12
- Vitamin B6 metabolism: 7, 6
- Alanine and aspartate metabolism: 7, 14
- Fructose and mannose metabolism: 7, 9
- Propanoate metabolism: 5, 6
- Urea cycle: 5, 4
- Plant polysaccharide degradation: 5, 5
- Pentose and glucuronate interconversions: 5, 6
- Galactose metabolism: 5, 12
- Unassigned: 5, 4
- Nucleotide salvage pathway: 4, 3
- Sulfur metabolism: 4, 6
- Heme synthesis: 4, 4
- Glutamate metabolism: 4, 7
- Biotin metabolism: 3, 6
- Cholesterol metabolism: 3, 2
- Tyrosine metabolism: 3, 4
- Aminobenzoate degradation: 2, 2
- Glutathione metabolism: 2, 3
- tRNA Charging: 2, 2
- Beta-alanine metabolism: 1, 1
- Lipopolysaccharide biosynthesis: 1, 2
- Tetrahydrobiopterin metabolism: 1, 1
- Miscellaneous: 1, 1
- Squalene and cholesterol synthesis: 1, 1
- Nitrogen metabolism: 1, 1
- Oxidative phosphorylation: 1, 1
- Selenoamino acid metabolism: 1, 1
- Nucleotide sugar metabolism: 1, 1
- ROS detoxification: 1, 3

Biomass reaction biomass157: 0.0079397 10-Formyltetrahydrofolate + 0.0079397 2-Demethylmenaquinone 8 + 0.0079397 5-Methyltetrahydrofolate + 0.0079397 acyl carrier protein + 0.0018061 Peptidoglycan polymer (n subunits) + 0.0079397 Adenosylcobalamin + 0.0018061 Anteisoheptadecanoyllipoteichoic acid (n=24), linked, unsubstituted + 0.0018061 Anteisoheptadecanoyllipoteichoic acid (n=24), linked, N-acetyl-D-glucosamine + 0.0018061 Anteisoheptadecanoyllipoteichoic acid (n=24), linked, D-alanine substituted + 0.0018061 Anteisoheptadecanoyllipoteichoic acid (n=24), linked, glucose substituted + 0.26756 L-alanine + 0.0079397 S-Adenosyl-L-methionine + 0.1934 L-arginine + 0.14833 L-asparagine + 0.14833 L-aspartate + 41.2914 ATP + 0.0079397 calcium(2+) + 0.0079397 Chloride + 0.0085871 cardiolipin (tetraoctadecanoyl, n-C18:0) + 0.0085871 cardiolipin (14-methyl-hexadecanoyl, anteiso-C17) + 0.0085871 cardiolipin (15-methyl-hexadecanoyl, iso-C17) + 0.0079397 Coenzyme A + 0.0079397 Co2+ + 0.026124 CTP + 0.0079397 Cu2+ + 0.056954 L-cysteine + 0.01542 dATP + 0.011456 dCTP + 0.011456 dGTP + DNA replication + 0.01542 dTTP + 0.0079397 Flavin adenine dinucleotide oxidized + 0.0079397 Fe2+ + 0.0079397 Fe3+ + 0.26101 L-glutamine + 0.26101 L-glutamate + 0.40933 Glycine + 0.0018061 glycerol teichoic acid (n=45), linked, unsubstituted + 0.0018061 glycerol teichoic acid (n=45), linked, D-ala substituted + 0.0018061 glycerol teichoic acid (n=45), linked, glucose substituted + 0.0079397 Reduced glutathione + 0.042403 GTP + 37.16 Water + 0.081948 L-histidine + 0.0018061 Isoheptadecanoyllipoteichoic acid (n=24), linked, unsubstituted + 0.0018061 Isoheptadecanoyllipoteichoic acid (n=24), linked, N-acetyl-D-glucosamine + 0.0018061 Isoheptadecanoyllipoteichoic acid (n=24), linked, D-alanine substituted + 0.0018061 Isoheptadecanoyllipoteichoic acid (n=24), linked, glucose substituted + 0.27043 L-isoleucine + 0.0079397 potassium + 0.34746 L-leucine + 0.3237 L-lysine + 0.1135 L-methionine + 0.0079397 magnesium + 0.0079397 Mn2+ + 0.0079397 Menaquinone 8 + 0.0079397 Nicotinamide adenine dinucleotide + 0.0079397 Nicotinamide adenine dinucleotide phosphate + 0.0085871 phosphatidylethanolamine (dioctadecanoyl, n-C18:0) + 0.0085871 Phosphatidylethanolamine (14-methyl-hexadecanoyl, anteiso-C17) + 0.0085871 Phosphatidylethanolamine (15-methyl-hexadecanoyl, iso-C17) + 0.0085871 Phosphatidylglycerol (dioctadecanoyl, n-C18:0) + 0.0085871 Phosphatidylglycerol (14-methyl-hexadecanoyl, anteiso-C17) + 0.0085871 Phosphatidylglycerol (15-methyl-hexadecanoyl, iso-C17) + 0.17619 L-phenylalanine + 0.0079397 Protoheme + 0.16103 L-proline + Protein biosynthesis + 0.0079397 Putrescine + 0.0079397 Pyridoxal 5-phosphate + 0.0079397 Ubiquinone-8 + 0.0079397 Riboflavin + RNA transcription + 0.21675 L-serine + 0.0079397 Siroheme + 0.0079397 sulfate + 0.0079397 Spermidine + 0.0018061 Stearoyllipoteichoic acid (n=24), linked, unsubstituted + 0.0018061 Stearoyllipoteichoic acid (n=24), linked, N-acetyl-D-glucosamine + 0.0018061 Stearoyllipoteichoic acid (n=24), linked, D-alanine substituted + 0.0018061 Stearoyllipoteichoic acid (n=24), linked, glucose substituted + 0.0018061 minor teichoic acid (acetylgalactosamine glucose phosphate, n=30) + 0.0079397 5,6,7,8-Tetrahydrofolate + 0.0079397 Thiamine diphosphate + 0.18684 L-threonine + 0.054496 L-tryptophan + 0.11104 L-tyrosine + 0.0018061 Undecaprenyl diphosphate + 0.001806 UDP-D-glucuronate + 0.028225 UTP + 0.30772 L-valine + 0.0079397 Zinc => 0.0072242 Peptidoglycan polymer (n-1 subunits) + 41.257 ADP + 0.0079397 apoprotein + Produced biomass + 0.0079397 Cobinamide + 0.0079397 5,6-Dimethylbenzimidazole + 41.257 proton + 41.2491 hydrogenphosphate + 0.1849 Diphosphate